Sulfur metabolism in Salmonella enterica subsp enterica serovar Agona str SH10GFN094
Subsystem of AGORA2 Salmonella enterica subsp enterica serovar Agona str SH10GFN094, a genome-scale metabolic model of Salmonella enterica subsp enterica serovar Agona str SH10GFN094, version 2.01. It holds 12 reactions and 20 genes.

reaction | equation | compartment | EC | gene rule | PMID
ACOASL: S-Alkyl-L-cysteine S-oxide alkyl-sulfenate-lyase | S-Alkyl-L-cysteine S-oxide <=> 2-aminoacrylic acid + Alkyl sulfenate | cytosol | - | F515_RS33665 or WP_000130270.1 | -
H2O2OR: thiol-containing-reductant:hydroperoxide oxidoreductase | 2 Aryl thiol + Hydroperoxide <=> H2O + alcohol + Oxidized thiol-containing reductant (R-S-S-R) | cytosol | - | WP_001068686.1 or WP_000152297.1 | -
MESAAOR: 2-mercaptoethanesulfonate,acetoacetate:NADP+ oxidoreductase | Acetoacetate + Coenzyme M + NADP+ <=> CO2 + NADPH + 2-(2-Oxopropylthio)ethanesulfonate | cytosol | - | WP_000537407.1 | -
MPTGPH: S-Methyl-3-phospho-1-thio-D-glycerate phosphohydrolase | H2O + S-Methyl-3-phospho-1-thio-D-glycerate <=> H+ + S-Methyl-1-thio-D-glycerate + phosphate | cytosol | - | F515_RS46540 or WP_000359652.1 | -
SACALDACT: Sulfoacetaldehyde acetyltransferase | phosphate + Sulfoacetaldehyde => Acetyl phosphate + H+ + Sulfite | cytosol | 2.3.3.15 | WP_000132749.1 or F515_RS33250 | -
SULRi: sulfite reductase (NADPH2) | 5 H+ + 3 NADPH + Sulfite => 3 H2O + Hydrogen sulfide + 3 NADP+ | cytosol | 1.8.1.2 | 1262654.4.2248_15.peg or 1262654.4.2249_14.peg | -
TSULST: Thiosulfate thiol sulfurtransferase | 2 Reduced glutathione + thiosulfate(2-) <=> Oxidized glutathione + Hydrogen sulfide + Sulfite | cytosol | - | WP_000143862.1 | -
THSFST: Thiosulfate Sulfurtransferase | hydrogen cyanide + thiosulfate(2-) <=> H+ + Sulfite + thiocyanate | cytosol | 2.8.1.1 | F515_RS45040 | -
SADT2: Sulfate adenyltransferase | ATP + GTP + H2O + sulfate => 5-adenylyl sulfate(2-) + GDP + phosphate + Diphosphate | cytosol | 2.7.7.4 | F515_RS34835 and (WP_000372384.1 or F515_RS34830) | -
TGAAGST: 3-Phosphoadenylylsulfate:triglucosyl-1-O-alkyl-2-O-acylglycerol 6-sulfotransferase | alpha-D-Glucosyl-1,6-alpha-D-glucosyl-1,6-alpha-D-glucosyl-1,3-1-O- alkyl-2-O-acylglycerol + Phosphoadenosine phosphosulfate <=> 6-Sulfo-alpha-D-glucosyl-1,6-alpha-D-glucosyl-1,6-alpha-D-glucosyl- 1,3-1-O-alkyl-2-O-acylglycerol + H+ + adenosine 3,5-bismonophosphate(4-) | cytosol | - | WP_000899638.1 or WP_000460265.1 | -
PAAMOR: AMP,sulfite:thioredoxin-disulfide oxidoreductase(adenosine-5-phosphosulfate-forming) | H2O + Phosphoadenosine phosphosulfate + Reduced thioredoxin => AMP + 2 H+ + phosphate + Sulfite + Oxidized thioredoxin | cytosol | 1.8.4.10 | unknown gene and F515_RS34770 | -
TRDRr: Thioredoxin reductase (EC 1.8.1.9) | H+ + NADPH + Oxidized thioredoxin <=> NADP+ + Reduced thioredoxin | cytosol | 1.8.1.9 | F515_RS25145 | -

Genes: F515_RS33665, WP_000130270.1, WP_001068686.1, WP_000152297.1, WP_000537407.1, F515_RS46540, WP_000359652.1, F515_RS34770, WP_000132749.1, F515_RS33250, F515_RS34835, WP_000372384.1, F515_RS34830, 1262654.4.2248_15.peg, 1262654.4.2249_14.peg, WP_000899638.1, WP_000460265.1, F515_RS45040, F515_RS25145, WP_000143862.1